Starch and sucrose metabolism in Butyrivibrio proteoclasticus (strain ATCC 51982 / DSM 14932 / B316)
Subsystem of Path2Models BMID000000141921, a genome-scale metabolic model of Butyrivibrio proteoclasticus (strain ATCC 51982 / DSM 14932 / B316). It holds 26 reactions and 53 genes.
The model assigns no subsystems; reactions are grouped by the KEGG pathway of their KEGG reaction, so a group may be only a fragment of its pathway. Arrows are two-way because the pipeline did not curate directions.

1. alpha-D-Glucose 6-phosphate ketol-isomerase, EC 5.3.1.9
   beta-D-fructofuranose 6-phosphate(2-) <=> alpha-D-glucose 6-phosphate(2-)  (intracellular)
   Genes: bpr_I0035 or MetaCyc_GHKV_35_MONOMER

2. alpha-D-Glucose 1-phosphate 1,6-phosphomutase, EC 5.4.2.10, 5.4.2.2, 5.4.2.5, 5.4.2.6, 5.4.2.8
   alpha-D-glucose 6-phosphate(2-) <=> alpha-D-glucose 1-phosphate(2-)  (intracellular)
   Genes: bpr_I0554 or MetaCyc_GHKV_568_MONOMER or MetaCyc_GHKV_1062_MONOMER

3. CTP:alpha-D-glucose-1-phosphate cytidylyltransferase, EC 2.7.7.33
   H(+) + diphosphate(3-) + CDP-D-glucose(2-) <=> H(+) + CTP(3-) + alpha-D-glucose 1-phosphate(2-)  (intracellular)
   Genes: bpr_I1118 or bpr_I2510 or MetaCyc_GHKV_1140_MONOMER or MetaCyc_GHKV_1141_MONOMER or MetaCyc_GHKV_2544_MONOMER

4. ATP:alpha-D-glucose-1-phosphate adenylyltransferase, EC 2.7.7.27
   H(+) + ATP + alpha-D-glucose 1-phosphate(2-) <=> diphosphate(3-) + ADP-D-glucose  (intracellular)
   Genes: bpr_I0290 or bpr_I0291 or bpr_I1045 or bpr_I1046 or MetaCyc_GHKV_306_MONOMER or MetaCyc_GHKV_307_MONOMER or MetaCyc_GHKV_1070_MONOMER or MetaCyc_GHKV_1071_MONOMER

5. ADP-glucose:1,4-alpha-D-glucan 4-alpha-D-glucosyltransferase, EC 2.4.1.21
   linear maltodextrin + ADP <=> ADP-D-glucose + linear maltodextrin  (intracellular)
   Genes: bpr_I1257

6. 1,4-alpha-D-Glucan:1,4-alpha-D-glucan 6-alpha-D-(1,4-alpha-D-glucano)-transferase, EC 2.4.1.18
   linear maltodextrin <=> starch  (intracellular)
   Genes: bpr_I0060

7. 1,4-alpha-D-Glucan glucanohydrolase, EC 3.2.1.1
   starch <=> starch + H2O  (intracellular)
   Genes: bpr_I0729 or bpr_I1087

8. 1,4-alpha-D-Glucan:orthophosphate alpha-D-glucosyltransferase, EC 2.4.1.1
   linear maltodextrin + alpha-D-glucose 1-phosphate(2-) <=> starch + phosphate  (intracellular)
   Genes: bpr_I2118 or bpr_I2847

9. R09995
   alpha,alpha-trehalose <=> starch  (intracellular)
   Genes: bpr_I1232 or bpr_I1494

10. 1,4-alpha-D-Glucan:1,4-alpha-D-glucan 4-alpha-D-glycosyltransferase, EC 2.4.1.25
   maltose <=> D-glucopyranose + linear maltodextrin  (intracellular)
   Genes: bpr_I2429 or bpr_I0700 or bpr_I2860

11. UTP:alpha-D-glucose-1-phosphate uridylyltransferase, EC 2.7.7.9
   H(+) + diphosphate(3-) + UDP-D-glucose(2-) <=> H(+) + UTP (3-) + alpha-D-glucose 1-phosphate(2-)  (intracellular)
   Genes: MetaCyc_GHKV_201_MONOMER

12. sucrose:phosphate alpha-D-glucosyltransferase, EC 2.4.1.7
   sucrose + phosphate <=> beta-D-fructofuranose + alpha-D-glucose 1-phosphate(2-)  (intracellular)
   Genes: bpr_I2261 or MetaCyc_GHKV_2286_MONOMER

13. ATP:D-fructose 6-phosphotransferase, EC 2.7.1.1, 2.7.1.4
   H(+) + ADP + beta-D-fructofuranose 6-phosphate(2-) <=> beta-D-fructofuranose + ATP  (intracellular)
   Genes: bpr_I1595 or bpr_I1702 or MetaCyc_GHKV_1729_MONOMER or MetaCyc_GHKV_1620_MONOMER

14. Sucrose 6-phosphate fructohydrolase, EC 3.2.1.26, 3.2.1.-
   H2O + Sucrose 6-phosphate <=> beta-D-fructofuranose + alpha-D-glucose 6-phosphate(2-)  (intracellular)
   Genes: bpr_I1703 or bpr_I1953

15. ATP:alpha-D-glucose 6-phosphotransferase, EC 2.7.1.1, 2.7.1.2
   H(+) + alpha-D-glucose 6-phosphate(2-) + ADP <=> ATP + alpha-D-glucose  (intracellular)
   Genes: bpr_I0100 or bpr_III021

16. sucrose alpha-glucohydrolase, EC 3.2.1.20, 3.2.1.21, 3.2.1.22, 3.2.1.26, 3.2.1.48
   sucrose + H2O <=> beta-D-fructofuranose + alpha-D-glucose  (intracellular)
   Genes: bpr_I0700 or bpr_I2860 or bpr_I1703 or bpr_I1953 or MetaCyc_GHKV_1730_MONOMER

17. D-Glucoside glucohydrolase, EC 3.2.1.21
   H2O + D-glucoside <=> a primary alcohol + alpha-D-glucose  (intracellular)
   Genes: bpr_I0138 or bpr_I0184 or bpr_I0847 or bpr_I1685 or bpr_I2095 or bpr_I2096

18. maltose glucohydrolase, EC 3.2.1.20
   maltose + H2O <=> 2 alpha-D-glucose  (intracellular)
   Genes: bpr_I0700 or bpr_I2860 or bpr_I2429

19. alpha-D-Glucose 6-phosphate phosphohydrolase, EC 3.1.3.9
   H2O + alpha-D-glucose 6-phosphate(2-) <=> phosphate + alpha-D-glucose  (intracellular)
   Genes: bpr_I0100 or bpr_III021

20. cellobiose glucohydrolase, EC 3.2.1.21
   H2O + cellobiose <=> 2 beta-D-glucose  (intracellular)
   Genes: bpr_I0138 or bpr_I0184 or bpr_I0847 or bpr_I1685 or bpr_I2095 or bpr_I2096

21. 1,4-beta-D-Glucan glucohydrolase, EC 3.2.1.21
   H2O + Cellulose <=> beta-D-glucose + Cellulose  (intracellular)
   Genes: bpr_I0138 or bpr_I0184 or bpr_I0847 or bpr_I1685 or bpr_I2095 or bpr_I2096

22. UDP-glucose:glycogen 4-alpha-D-glucosyltransferase, EC 2.4.1.12
   UDP + Cellulose <=> UDP-D-glucose(2-) + Cellulose  (intracellular)
   Genes: bpr_I1518

23. UDP-glucose:NAD+ 6-oxidoreductase, EC 1.1.1.22
   H2O + UDP-D-glucose(2-) + 2 NAD(+) <=> 3 H(+) + 2 NADH(2-) + UDP-alpha-D-glucuronate(3-)  (intracellular)
   Genes: bpr_I0828

24. beta-D-Glucose 1-phosphate 1,6-phosphomutase, EC 5.4.2.6
   beta-D-glucose 1-phosphate(2-) <=> beta-D-glucose 6-phosphate(2-)  (intracellular)
   Genes: bpr_I0913 or MetaCyc_GHKV_154_MONOMER or MetaCyc_GHKV_937_MONOMER

25. Maltose alpha-D-glucosylmutase, EC 5.4.99.16, 5.4.99.6
   alpha,alpha-trehalose <=> maltose  (intracellular)
   Genes: bpr_I0729

26. D-xylose xylohydrolase, EC 3.2.1.37
   H2O + 1,4-beta-D-Xylan <=> D-xylose + 1,4-beta-D-Xylan  (intracellular)
   Genes: bpr_I1584

Genes: bpr_I0035, MetaCyc_GHKV_35_MONOMER, bpr_I0554, MetaCyc_GHKV_568_MONOMER, MetaCyc_GHKV_1062_MONOMER, bpr_I0100, bpr_III021, bpr_I0828, bpr_I1595, bpr_I1702, MetaCyc_GHKV_1729_MONOMER, MetaCyc_GHKV_1620_MONOMER, bpr_I0138, bpr_I0184, bpr_I0847, bpr_I1685, bpr_I2095, bpr_I2096, bpr_I1584, bpr_I1703, bpr_I1953, bpr_I0700, bpr_I2860, MetaCyc_GHKV_1730_MONOMER, bpr_I1518, bpr_I1118, bpr_I2510, MetaCyc_GHKV_1140_MONOMER, MetaCyc_GHKV_1141_MONOMER, MetaCyc_GHKV_2544_MONOMER, bpr_I0290, bpr_I0291, bpr_I1045, bpr_I1046, MetaCyc_GHKV_306_MONOMER, MetaCyc_GHKV_307_MONOMER, MetaCyc_GHKV_1070_MONOMER, MetaCyc_GHKV_1071_MONOMER, bpr_I0060, bpr_I0913, MetaCyc_GHKV_154_MONOMER, MetaCyc_GHKV_937_MONOMER, bpr_I0729, bpr_I1087, bpr_I2429, bpr_I2118, bpr_I2847, bpr_I1257, bpr_I2261, MetaCyc_GHKV_2286_MONOMER, bpr_I1232, bpr_I1494, MetaCyc_GHKV_201_MONOMER